Pyrimidine catabolism in Escherichia coli 2747800
Subsystem of AGORA2 Escherichia coli 2747800, a genome-scale metabolic model of Escherichia coli 2747800, version 2.01. It holds 16 reactions and 19 genes.

- 2-Deoxy-5-hydroxymethylcytidine-5-diphosphate + ATP ⇌ 2-Deoxy-5-hydroxymethylcytidine-5-triphosphate + ADP in the cytosol. ATP:2-deoxy-5-hydroxymethylcytidine-5-diphosphate phosphotransferase, encoded by WP_000963837.1.
- cytosine + H2O + H+ → Ammonium + uracil in the cytosol. Cytosine Deaminase (EC 3.5.4.1), encoded by EC2747800_RS02115 or WP_001732610.1.
- phosphate + Uridine ⇌ alpha-D-Ribose 1-phosphate + uracil in the cytosol. Pyrimidine-Nucleoside Phosphorylase (Uracil) (EC 2.4.2.2, 2.4.2.3), encoded by EC2747800_RS21135 or WP_000045177.1.
- dCTP + 2 H2O → dUMP + Ammonium + Diphosphate in the cytosol. dCTP aminohydrolase (dUMP-forming), encoded by EC2747800_RS12170 or WP_001669784.1.
- dUMP + H2O → Deoxyuridine + phosphate in the cytosol. 5-Nucleotidase (dUMP) (EC 3.1.3.5, 3.1.3.89), encoded by EC2747800_RS02820 or EC2747800_RS15335.
- 5,6-dihydrouracil + H2O → N-carbamoyl-beta-alaninate + H+ in the cytosol. Dihydropyrimidinase (5, 6-Dihydrouracil) (EC 3.5.2.2), encoded by WP_001733277.1 or EC2747800_RS22815.
- 5,6-dihydrothymine + H2O → 3-Ureidoisobutyrate + H+ in the cytosol. Dihydropyrimidinase (Dihydrothymine) (EC 3.5.2.2), encoded by WP_001733277.1 or EC2747800_RS22815.
- dUTP + H2O → dUMP + H+ + Diphosphate in the cytosol. DUTP Diphosphatase (EC 3.6.1.-, 3.6.1.23, 3.6.1.9), encoded by (EC2747800_RS01670 or WP_000976070.1) or (WP_001513260.1 or WP_001307079.1 or EC2747800_RS17625).
- 5-Methylcytosine + H2O + H+ → Ammonium + Thymine in the cytosol. 5-Methylcytosine aminohydrolase (EC 3.5.4.1), encoded by EC2747800_RS02115 or WP_001732610.1.
- phosphate + Thymidine ⇌ 2-Deoxy-D-ribose 1-phosphate + Thymine in the cytosol. Thymidine Phosphorylase (EC 2.4.2.2, 2.4.2.4), encoded by WP_000477811.1 or EC2747800_RS24460.
- H2O + UMP → phosphate + Uridine in the cytosol. 5-Nucleotidase (UMP) (EC 3.1.3.5), encoded by EC2747800_RS02820.
- dCMP + H2O → Deoxycytidine + phosphate in the cytosol. 5-Nucleotidase (dCMP) (EC 3.1.3.5, 3.1.3.89), encoded by EC2747800_RS02820.
- Deoxycytidine + H2O + H+ → Deoxyuridine + Ammonium in the cytosol. Deoxycytidine Deaminase (EC 3.5.4.5), encoded by (EC2747800_RS12170 or WP_001669784.1) or EC2747800_RS03065.
- CMP + H2O → Cytidine + phosphate in the cytosol. 5-Nucleotidase (CMP) (EC 3.1.3.5, 3.1.3.91), encoded by EC2747800_RS02820.
- Cytidine + H2O + H+ → Ammonium + Uridine in the cytosol. Cytidine Deaminase (EC 3.5.4.5), encoded by (EC2747800_RS12170 or WP_001669784.1) or EC2747800_RS03065.
- dTMP + H2O → phosphate + Thymidine in the cytosol. 5-Nucleotidase (dTMP) (EC 3.1.3.35, 3.1.3.5, 3.1.3.89), encoded by EC2747800_RS02820.